Oxidative Phosphorylation in Paenibacillus tuaregi Marseille P2472
Subsystem of EMBL GEMs Paenibacillus tuaregi Marseille P2472, a genome-scale metabolic model of Paenibacillus tuaregi Marseille P2472. It holds 8 reactions and 20 genes.
The model file names no subsystems; reactions are grouped by the subsystem or pathway that their identifiers have in BiGG, VMH, KEGG or MetaCyc, so a group may be only a fragment of its pathway.

1. Glucose dehydrogenase (ubiquinone-8 as acceptor) (periplasm) (GLCDpp)
   Ubiquinone-8 [cytosol] + D-Glucose [periplasm] + H2O [periplasm] -> Ubiquinol-8 [cytosol] + D-Gluconate [periplasm] + H+ [periplasm]
   Genes: WP_068618212.1

2. NADH dehydrogenase (menaquinone-8 & 0 protons) (NADH10)
   H+ + Menaquinone 8 + NADH -> Menaquinol 8 + NAD+  (cytosol)
   Genes: WP_068612525.1

3. NADPH Quinone Reductase (Ubiquinone-8) (NADPHQR2)
   H+ + NADPH + Ubiquinone-8 -> NADP+ + Ubiquinol-8  (cytosol)
   Genes: WP_068619772.1

4. NADPH Quinone Reductase (Menaquinone-8) (NADPHQR3)
   H+ + Menaquinone 8 + NADPH -> Menaquinol 8 + NADP+  (cytosol)
   Genes: WP_068612525.1

5. NAD transhydrogenase (NADTRHD), EC 1.6.1.3
   NAD+ + NADPH -> NADH + NADP+  (cytosol)
   Genes: WP_068614229.1

6. Nitrite Reductase (NADH) (NTRIR2x), EC 1.7.1.4
   5 H+ + 3 NADH + Nitrite -> 2 H2O + 3 NAD+ + Ammonium  (cytosol)
   Genes: WP_068617699.1 or (WP_068618143.1 and WP_068618145.1)

7. QRr
   H+ + NADPH + Ubiquinone -> NADP+ + Ubiquinol  (cytosol)
   Genes: WP_068621339.1

8. Thioredoxin reductase (NADPH) (TRDR), EC 1.8.1.9
   H+ + NADPH + Oxidized thioredoxin -> NADP+ + Reduced thioredoxin  (cytosol)
   Genes: WP_068612950.1 or WP_068616858.1 or WP_068618454.1 or WP_068618471.1 or WP_068618930.1 or WP_068619136.1 or WP_068620102.1 or WP_068620121.1 or WP_068620225.1 or WP_068622288.1 or (WP_068612950.1 and WP_068613080.1) or (WP_068612950.1 and WP_068618454.1) or (WP_068612950.1 and WP_068620092.1) or (WP_068612950.1 and WP_068620121.1) or (WP_068620121.1 and WP_068620225.1)